A KEGG organism pathway
Organism: Klebsiella pneumoniae subsp. pneumoniae KPNIH31 (Prokaryotes > Bacteria > Enterobacteria > Klebsiella)
The steps and any description are KEGG's general ones. This genome's genes are matched to them by orthology.

Reactions
di-trans,poly-cis-Undecaprenyl diphosphate => di-trans,poly-cis-Undecaprenyl phosphate. di-trans,poly-cis-Undecaprenyl diphosphate + H2O <=> di-trans,poly-cis-Undecaprenyl phosphate + Orthophosphate (R05627, EC 3.6.1.27). Catalysed by undecaprenyl-diphosphatase: KPNIH31_22035; undecaprenyl-diphosphatase: KPNIH31_08660.
UDP-N-acetyl-D-glucosamine + di-trans,poly-cis-Undecaprenyl phosphate => N-Acetyl-alpha-D-glucosaminyl-diphospho-ditrans,octacis-undecaprenol. UDP-N-acetyl-D-glucosamine + di-trans,poly-cis-Undecaprenyl phosphate <=> N-Acetyl-alpha-D-glucosaminyl-diphospho-ditrans,octacis-undecaprenol + UMP (R12859, EC 2.7.8.33). Catalysed by UDP-GlcNAc:undecaprenyl-phosphate/decaprenyl-phosphate GlcNAc-1-phosphate transferase: KPNIH31_00710.

This pathway is Teichoic acid biosynthesis - Klebsiella pneumoniae subsp. pneumoniae KPNIH31.
KEGG pathway kpy00552
Class: Metabolism > Glycan biosynthesis and metabolism

Teichoic acids (TAs) are a class of cell surface glycopolymers found in the cell wall of Gram-positive bacteria. They are anionic polymers consisting of glycerol phosphate (GroP) or ribitol phosphate (RboP) repeat units linked by phosphodiester bonds. There are two types of teichoic acids: wall teichoic acid (WTA), which is attached to peptidoglycan by a disaccharide linkage unit, and lipoteichoic acid (LTA), which is attached to the plasma membrane by the Glc-DAG anchor. The repat units of both WTA and LTA may further be modified by glycosyl residues and/or D-alanine esters, generating structural variations.
